blankName (saracardoso/Metabolic_Models): Drug metabolism (part 2 of 4)
Organism: Homo sapiens
572 reactions and 55 genes.

reaction | equation | compartment | EC | gene rule | PMID
MAR12346: uptake of 2-hydroxy-atorvastatin-acid into hepatocytes | HCO3- [cytosol] + 2-hydroxy-atorvastatin-acid / ortho-hydroxy-atorvastatin acid [extracellular] => HCO3- [extracellular] + 2-hydroxy-atorvastatin-acid / ortho-hydroxy-atorvastatin acid [cytosol] | several | - | SLCO1B1 or SLCO2B1 | - Closed in the default model.
MAR12345: efflux of 2-hydroxy-atorvastatin-acid into portal blood | 2-hydroxy-atorvastatin-acid / ortho-hydroxy-atorvastatin acid [cytosol] => 2-hydroxy-atorvastatin-acid / ortho-hydroxy-atorvastatin acid [extracellular] | several | - | - | 14531725, 9804052, 12036392, 18720283 Closed in the default model.
MAR12350: efflux of 2-hydroxy-atorvastatin-lactone into bile | ATP [cytosol] + H2O [cytosol] + 2-hydroxy-atorvastatin-lactone / ortho-hydroxy-atorvastatin lactone [cytosol] => ADP [cytosol] + H+ [cytosol] + Pi [cytosol] + 2-hydroxy-atorvastatin-lactone / ortho-hydroxy-atorvastatin lactone [extracellular] | several | - | ABCC2 or ABCB1 | 17470524, 16258024 Closed in the default model.
MAR12352: uptake of 2-hydroxy-atorvastatin-lactone into hepatocytes | HCO3- [cytosol] + 2-hydroxy-atorvastatin-lactone / ortho-hydroxy-atorvastatin lactone [extracellular] => HCO3- [extracellular] + 2-hydroxy-atorvastatin-lactone / ortho-hydroxy-atorvastatin lactone [cytosol] | several | - | SLCO1B1 or SLCO2B1 | - Closed in the default model.
MAR12351: efflux of 2-hydroxy-atorvastatin-lactone into portal blood | 2-hydroxy-atorvastatin-lactone / ortho-hydroxy-atorvastatin lactone [cytosol] => 2-hydroxy-atorvastatin-lactone / ortho-hydroxy-atorvastatin lactone [extracellular] | several | - | - | 14531725, 9804052, 12036392, 18720283 Closed in the default model.
MAR12392: oxidation of atorvastatin acid to 4-hydroxy-atorvastatin-acid in hepatocytes | H+ + NADPH + O2 + atorvastatin-acid => H2O + NADP+ + 4-hydroxy-atorvastatin-acid / para-hydroxy-atorvastatin acid | endoplasmic reticulum | 1.14.13.-, 1.14.14.1 | CYP3A5 or CYP2C8 or CYP3A4 | 14531725, 9804052, 12036392, 15998357, 16388406, 18720283 Closed in the default model.
MAR12904: 4HATVACIDitr | 4-hydroxy-atorvastatin-acid / para-hydroxy-atorvastatin acid [endoplasmic reticulum] => 4-hydroxy-atorvastatin-acid / para-hydroxy-atorvastatin acid [cytosol] | several | - | - | - Closed in the default model.
MAR12394: efflux of 4-hydroxy-atorvastatin-acid into bile | ATP [cytosol] + H2O [cytosol] + 4-hydroxy-atorvastatin-acid / para-hydroxy-atorvastatin acid [cytosol] => ADP [cytosol] + H+ [cytosol] + Pi [cytosol] + 4-hydroxy-atorvastatin-acid / para-hydroxy-atorvastatin acid [extracellular] | several | - | ABCC2 or ABCB1 | 17470524, 16258024 Closed in the default model.
MAR12396: uptake of 4-hydroxy-atorvastatin-acid into hepatocytes | HCO3- [cytosol] + 4-hydroxy-atorvastatin-acid / para-hydroxy-atorvastatin acid [extracellular] => HCO3- [extracellular] + 4-hydroxy-atorvastatin-acid / para-hydroxy-atorvastatin acid [cytosol] | several | - | SLCO1B1 or SLCO2B1 | - Closed in the default model.
MAR12395: efflux of 4-hydroxy-atorvastatin-acid into portal blood | 4-hydroxy-atorvastatin-acid / para-hydroxy-atorvastatin acid [cytosol] => 4-hydroxy-atorvastatin-acid / para-hydroxy-atorvastatin acid [extracellular] | several | - | - | 14531725, 9804052, 12036392, 18720283 Closed in the default model.
MAR12398: conversion of 4-hydroxy-atorvastatin-lactone to its acid form in hepatocytes | ATP + 4-hydroxy-atorvastatin-acid / para-hydroxy-atorvastatin acid => AMP + PPi + 4-hydroxy-atorvastatin-lactone / para-hydroxy-atorvastatin lactone | cytosol | - | - | 11038166, 14531725, 11950779 Closed in the default model.
MAR12393: conversion of 4-hydroxy-atorvastatin-lactone to its acid form in hepatocytes | H2O + 4-hydroxy-atorvastatin-lactone / para-hydroxy-atorvastatin lactone => H+ + 4-hydroxy-atorvastatin-acid / para-hydroxy-atorvastatin acid | cytosol | 3.1.1.2 | PON3 | 11038166, 14531725, 11950779 Closed in the default model.
MAR12399: efflux of 4-hydroxy-atorvastatin-lactone into bile | ATP [cytosol] + H2O [cytosol] + 4-hydroxy-atorvastatin-lactone / para-hydroxy-atorvastatin lactone [cytosol] => ADP [cytosol] + H+ [cytosol] + Pi [cytosol] + 4-hydroxy-atorvastatin-lactone / para-hydroxy-atorvastatin lactone [extracellular] | several | - | ABCC2 or ABCB1 | 17470524, 16258024 Closed in the default model.
MAR12401: uptake of 4-hydroxy-atorvastatin-lactone into hepatocytes | HCO3- [cytosol] + 4-hydroxy-atorvastatin-lactone / para-hydroxy-atorvastatin lactone [extracellular] => HCO3- [extracellular] + 4-hydroxy-atorvastatin-lactone / para-hydroxy-atorvastatin lactone [cytosol] | several | - | SLCO1B1 or SLCO2B1 | - Closed in the default model.
MAR12400: efflux of 4-hydroxy-atorvastatin-lactone into portal blood | 4-hydroxy-atorvastatin-lactone / para-hydroxy-atorvastatin lactone [cytosol] => 4-hydroxy-atorvastatin-lactone / para-hydroxy-atorvastatin lactone [extracellular] | several | - | - | 14531725, 9804052, 12036392, 18720283 Closed in the default model.
MAR12515: glucuronidation of atorvastatin to atorvastatin acyl glucuronide (G2) in hepatocytes | UDP-glucuronate + atorvastatin-acid => UDP + atorvastatin-acyl-glucuronide / G2 | endoplasmic reticulum | 2.4.1.17 | UGT2B7 or UGT1A1 or UGT1A8 or UGT1A3 or UGT1A4 | 17470524 Closed in the default model.
MAR12519: spontaneous conversion of glucuronide (G2) to lactone form of atorvastatin | atorvastatin-acyl-glucuronide / G2 => glucuronate + atorvastatin-lactone | endoplasmic reticulum | - | - | 17470524 Closed in the default model.
MAR12349: oxidation of atorvastatin lactone to 2-hydroxy-atorvastatin-lactone in hepatocytes | H+ + NADPH + O2 + atorvastatin-lactone => H2O + NADP+ + 2-hydroxy-atorvastatin-lactone / ortho-hydroxy-atorvastatin lactone | endoplasmic reticulum | 1.14.13.-, 1.14.14.1 | CYP3A5 or CYP3A4 | 14531725, 9804052, 12036392, 15998357, 16388406, 18720283 Closed in the default model.
MAR12347: glucuronidation of 2-hydroxy-atorvastatin-lactone in hepatocytes | UDP-glucuronate + 2-hydroxy-atorvastatin-lactone / ortho-hydroxy-atorvastatin lactone => H+ + UDP + 2-hydroxy-atorvastatin-lactone-glucuronide | endoplasmic reticulum | 2.4.1.17 | UGT1A3 or UGT1A4 | 17470524, 16258024 Closed in the default model.
MAR12885: 2HATVLACGLUCitr | 2-hydroxy-atorvastatin-lactone-glucuronide [endoplasmic reticulum] => 2-hydroxy-atorvastatin-lactone-glucuronide [cytosol] | several | - | - | - Closed in the default model.
MAR12348: efflux of 2-hydroxy-atorvastatin-lactone-glucuronide into bile | ATP [cytosol] + H2O [cytosol] + 2-hydroxy-atorvastatin-lactone-glucuronide [cytosol] => ADP [cytosol] + H+ [cytosol] + Pi [cytosol] + 2-hydroxy-atorvastatin-lactone-glucuronide [extracellular] | several | - | ABCC2 or ABCB1 | 17470524, 16258024 Closed in the default model.
MAR12397: oxidation of atorvastatin lactone to 4-hydroxy-atorvastatin-lactone in hepatocytes | H+ + NADPH + O2 + atorvastatin-lactone => H2O + NADP+ + 4-hydroxy-atorvastatin-lactone / para-hydroxy-atorvastatin lactone | endoplasmic reticulum | 1.14.13.-, 1.14.14.1 | CYP3A5 or CYP3A4 | 14531725, 9804052, 12036392, 15998357, 16388406, 18720283 Closed in the default model.
MAR12905: 4HATVLACitr | 4-hydroxy-atorvastatin-lactone / para-hydroxy-atorvastatin lactone [endoplasmic reticulum] => 4-hydroxy-atorvastatin-lactone / para-hydroxy-atorvastatin lactone [cytosol] | several | - | - | - Closed in the default model.
MAR12517: glucuronidation of atorvastatin lactone to atorvastain lactone ether glucuronide (G3) in hepatocytes | UDP-glucuronate + atorvastatin-lactone => H+ + UDP + atorvastatin-lactone-ether-glucuronide / G3 | endoplasmic reticulum | 2.4.1.17 | UGT2B7 or UGT1A1 or UGT1A8 or UGT1A3 or UGT1A4 | 17470524 Closed in the default model.
MAR12521: spontaneous conversion of atorvastain lactone ether glucuronide (G3) to atorvastatin-lactone in hepatocytes | H2O + atorvastatin-lactone-ether-glucuronide / G3 => glucuronate + atorvastatin-lactone | endoplasmic reticulum | - | - | 17470524 Closed in the default model.
MAR12516: glucuronidation of atorvastatin to atorvastatin ether glucuronide (G1) in hepatocytes | 2 UDP-glucuronate + atorvastatin-acid => 2 H+ + 2 UDP + atorvastatin-ether-glucuronide -G1 | endoplasmic reticulum | 2.4.1.17 | UGT1A9 or UGT1A3 or UGT1A4 | 17470524 Closed in the default model.
MAR12512: spontaneous conversion of atorvastatin ether glucuronide (G1) to atorvastatin-acid | 2 H2O + atorvastatin-ether-glucuronide -G1 => 2 glucuronate + atorvastatin-acid | endoplasmic reticulum | - | - | 17470524 Closed in the default model.
MAR12523: efflux of atorvastatin lactone by P-gp from the enterocytes into lumen | ATP [cytosol] + H2O [cytosol] + atorvastatin-lactone [cytosol] => ADP [cytosol] + H+ [cytosol] + Pi [cytosol] + atorvastatin-lactone [extracellular] | several | 3.6.3.44 | ABCB1 | 15616150 Closed in the default model.
MAR12518: uptake of atorvastatin-lactone into hepatocytes | HCO3- [cytosol] + atorvastatin-lactone [extracellular] => HCO3- [extracellular] + atorvastatin-lactone [cytosol] | several | - | SLCO1B1 or SLCO2B1 | - Closed in the default model.
MAR13010: ATVLACitr | atorvastatin-lactone [cytosol] => atorvastatin-lactone [endoplasmic reticulum] | several | - | - | - Closed in the default model.
MAR12522: passive diffusion of atorvastatin lactone into hepatocytes | atorvastatin-lactone [extracellular] => atorvastatin-lactone [cytosol] | several | - | - | 21710988, 14531725 Closed in the default model.
MAR12834: exit of rosuvastatin into hepatic vein | rosuvastatin [cytosol] => rosuvastatin [extracellular] | several | - | - | 11256847, 14693307 Closed in the default model.
MAR13018: RSVitr | rosuvastatin [cytosol] => rosuvastatin [endoplasmic reticulum] | several | - | - | - Closed in the default model.
MAR12792: demethylation of rosuvastatin in hepatocytes | H+ + NADPH + O2 + 2 SAH + rosuvastatin => H2O2 + NADP+ + 2 SAM + N-desmethyl-rosuvastatin | endoplasmic reticulum | 1.14.13.- | CYP2C9 or CYP2C19 | 14693307, 11256847, 22108655 Closed in the default model.
MAR12829: glucuronidation of rosuvastatin in hepatocytes | 2 UDP-glucuronate + rosuvastatin => 2 UDP + rosuvastatin-glucuronide | endoplasmic reticulum | - | - | 14693307, 11256847, 22108655 Closed in the default model.
MAR12830: spontaneous conversion to rosuvastatin-5S-lactone in hepatocytes | rosuvastatin-glucuronide => 2 glucuronate + rosuvastatin-5S-lactone | endoplasmic reticulum | - | - | 14693307, 11256847, 22108655, 11950779, 15801541 Closed in the default model.
MAR12833: beta-glucuronidase of rosuvastatin-glucuronide in hepatocytes | 2 H2O + rosuvastatin-glucuronide => 2 glucuronate + 2 H+ + rosuvastatin | endoplasmic reticulum | - | - | 14693307, 11256847, 22108655, 11950779, 15801541 Closed in the default model.
MAR12872: efflux of thiomethyl-sulphoxide-acetaminophen-glucuronide into hepatic vein | ATP [cytosol] + H2O [cytosol] + thiomethyl-sulphoxide-acetaminophen-glucuronide [cytosol] => ADP [cytosol] + H+ [cytosol] + Pi [cytosol] + thiomethyl-sulphoxide-acetaminophen-glucuronide [extracellular] | several | - | - | 1026559, 11215692 Closed in the default model.
MAR12895: 3HPVSCOAitm | 3'-S-hydroxy-pravastatin-CoA [mitochondria] => 3'-S-hydroxy-pravastatin-CoA [cytosol] | several | - | - | - Closed in the default model.
MAR12896: 3HPVSCOAitx | 3'-S-hydroxy-pravastatin-CoA [cytosol] => 3'-S-hydroxy-pravastatin-CoA [peroxisome] | several | - | - | - Closed in the default model.
MAR12372: beta oxidation of 3-S-hydroxy-pravastatin-CoA to tetranor-CoA in hepatocytes, peroxisomes | 2 CoA + 2 H2O + 2 NAD+ + O2 + 3'-S-hydroxy-pravastatin-CoA => 2 acetyl-CoA + 2 H+ + 2 H2O2 + 2 NADH + 3'-S-hydroxy-pravastatin-tetranor-CoA | peroxisome | 1.3.3.6, 4.2.1.17, 1.1.1.35, 2.3.1.16 | ACAA1 or EHHADH or HSD17B4 or ACOX1 | 1680649 Closed in the default model.
MAR12898: 3HPVSTETCOAitx | 3'-S-hydroxy-pravastatin-tetranor-CoA [peroxisome] => 3'-S-hydroxy-pravastatin-tetranor-CoA [cytosol] | several | - | - | - Closed in the default model.
MAR12900: 3ISPVSitr | 3-alpha-iso-pravastatin [endoplasmic reticulum] => 3-alpha-iso-pravastatin [cytosol] | several | - | - | - Closed in the default model.
MAR12383: efflux of 3-alpha-iso-pravastatin into bile | ATP [cytosol] + H2O [cytosol] + 3-alpha-iso-pravastatin [cytosol] => ADP [cytosol] + H+ [cytosol] + Pi [cytosol] + 3-alpha-iso-pravastatin [extracellular] | several | - | ABCC2 or ABCB11 or ABCG2 | 16714062, 17177112 Closed in the default model.
MAR12385: uptake of 3-alpha-iso-pravastatin by hepatocytes | HCO3- [cytosol] + 3-alpha-iso-pravastatin [extracellular] => HCO3- [extracellular] + 3-alpha-iso-pravastatin [cytosol] | several | - | SLCO1B1 or SLCO2B1 | 17177112 Closed in the default model.
MAR12384: 3-alpha-iso-pravastatin exit into portal blood | 3-alpha-iso-pravastatin [cytosol] => 3-alpha-iso-pravastatin [extracellular] | several | - | - | 11192473 Closed in the default model.
MAR12902: 3OHACMPitr | 3-hydroxy-acetaminophen [cytosol] => 3-hydroxy-acetaminophen [endoplasmic reticulum] | several | - | - | - Closed in the default model.
MAR12911: 5OHFVSGLUitr | 5-hydroxy-fluvastatin-glucuronide [cytosol] => 5-hydroxy-fluvastatin-glucuronide [endoplasmic reticulum] | several | - | - | - Closed in the default model.
MAR12914: 6CSMVitr | 6'-beta-carboxy-simvastatin-lactone form [cytosol] => 6'-beta-carboxy-simvastatin-lactone form [endoplasmic reticulum] | several | - | - | - Closed in the default model.
MAR12917: 6HMSMVitr | 6'-beta-hydroxy-methyl-simvastatin-lactone form [cytosol] => 6'-beta-hydroxy-methyl-simvastatin-lactone form [endoplasmic reticulum] | several | - | - | - Closed in the default model.
MAR12921: 6OHFVSitr | 6-hydroxy-fluvastatin [cytosol] => 6-hydroxy-fluvastatin [endoplasmic reticulum] | several | - | - | - Closed in the default model.
MAR12922: 6OHFVSGLUitr | 6-hydroxy-fluvastatin-glucuronide [cytosol] => 6-hydroxy-fluvastatin-glucuronide [endoplasmic reticulum] | several | - | - | - Closed in the default model.
MAR12929: AM1ACCSitr | AM1Ac (cyclosporine) [cytosol] => AM1Ac (cyclosporine) [endoplasmic reticulum] | several | - | - | - Closed in the default model.
MAR12933: AM1CGLCitr | AM1c-glucuronide (cyclosporine) [cytosol] => AM1c-glucuronide (cyclosporine) [endoplasmic reticulum] | several | - | - | - Closed in the default model.
MAR12937: CARIBUPGLU_Sitr | S-carboxy ibuprofen glucuronide [cytosol] => S-carboxy ibuprofen glucuronide [endoplasmic reticulum] | several | - | - | - Closed in the default model.
MAR12942: CRVSM31itr | cerivastatin-M31 [cytosol] => cerivastatin-M31 [endoplasmic reticulum] | several | - | - | - Closed in the default model.
MAR12944: DEOXFVSitx | deoxy-fluvastatin-dinor [cytosol] => deoxy-fluvastatin-dinor [peroxisome] | several | - | - | - Closed in the default model.
MAR12945: DESFVSitr | N-desisopropyl-fluvastatin [cytosol] => N-desisopropyl-fluvastatin [endoplasmic reticulum] | several | - | - | - Closed in the default model.
MAR12947: EPOXTACitr | 31-O-Desmethyl,19-Hydroxy,37, 39-Epoxy-tacrolimus [cytosol] => 31-O-Desmethyl,19-Hydroxy,37, 39-Epoxy-tacrolimus [endoplasmic reticulum] | several | - | - | - Closed in the default model.
MAR12950: FVSTETitr | des-isopropyl-dihydro-fluvastatin-tetranor [cytosol] => des-isopropyl-dihydro-fluvastatin-tetranor [endoplasmic reticulum] | several | - | - | - Closed in the default model.
MAR12721: glucuronidation of des-isopropyl-dihydro-fluvastatin-tetranor | UDP-glucuronate + des-isopropyl-dihydro-fluvastatin-tetranor => H+ + UDP + des-isopropyl-dihydro-fluvastatin-tetranor-glucuronide | endoplasmic reticulum | - | - | 8104114 Closed in the default model.
MAR12951: FVSTETGLUitr | des-isopropyl-dihydro-fluvastatin-tetranor-glucuronide [cytosol] => des-isopropyl-dihydro-fluvastatin-tetranor-glucuronide [endoplasmic reticulum] | several | - | - | - Closed in the default model.
MAR12952: GLC3MEACPitr | glucuronide-conjugate of 3-methoxy-acetaminophen [cytosol] => glucuronide-conjugate of 3-methoxy-acetaminophen [endoplasmic reticulum] | several | - | - | - Closed in the default model.
MAR12954: GTACMPitr | glucuronide-thiomethyl-acetaminophen conjugate [cytosol] => glucuronide-thiomethyl-acetaminophen conjugate [endoplasmic reticulum] | several | - | - | - Closed in the default model.
MAR12958: LSTN1GLUCitr | Losartan-N1-glucuronide [cytosol] => Losartan-N1-glucuronide [endoplasmic reticulum] | several | - | - | - Closed in the default model.
MAR12960: LSTNM1itr | Losartan-M1 [cytosol] => Losartan-M1 [endoplasmic reticulum] | several | - | - | - Closed in the default model.
MAR12961: LSTNM2itr | Losartan-M2 [cytosol] => Losartan-M2 [endoplasmic reticulum] | several | - | - | - Closed in the default model.
MAR12962: LSTNM4itr | Losartan-M4 (glucuronide derivative) [cytosol] => Losartan-M4 (glucuronide derivative) [endoplasmic reticulum] | several | - | - | - Closed in the default model.
MAR12963: LSTNM5itr | Losartan-M5 [cytosol] => Losartan-M5 [endoplasmic reticulum] | several | - | - | - Closed in the default model.
MAR12970: NDERSVitr | N-desmethyl-rosuvastatin [cytosol] => N-desmethyl-rosuvastatin [endoplasmic reticulum] | several | - | - | - Closed in the default model.
MAR12978: PTVSTM3itr | pitavastatin-M3 [cytosol] => pitavastatin-M3 [endoplasmic reticulum] | several | - | - | - Closed in the default model.
MAR12981: RSVLACitr | rosuvastatin-5S-lactone [cytosol] => rosuvastatin-5S-lactone [endoplasmic reticulum] | several | - | - | - Closed in the default model.
MAR12988: TMDM3itr | Torasemide-M3 [cytosol] => Torasemide-M3 [endoplasmic reticulum] | several | - | - | - Closed in the default model.
MAR12989: TMDM5itr | Torasemide-M5 [cytosol] => Torasemide-M5 [endoplasmic reticulum] | several | - | - | - Closed in the default model.
MAR12990: TSACMGLUCitr | thiomethyl-sulphoxide-acetaminophen-glucuronide [cytosol] => thiomethyl-sulphoxide-acetaminophen-glucuronide [endoplasmic reticulum] | several | - | - | - Closed in the default model.
MAR13002: H2O2itr | H2O2 [endoplasmic reticulum] => H2O2 [cytosol] | several | - | - | - Closed in the default model.
MAR13003: UDPRIBc | H2O + NAD+ + UDP-glucuronate => CO2 + NADH + udp-ribose | cytosol | - | - | - Closed in the default model.
MAR13005: PAPSitr | PAPS [endoplasmic reticulum] => PAPS [cytosol] | several | - | - | - Closed in the default model.
MAR12468: sulphation of acetaminophen in hepatocytes | PAPS + acetaminophen/paracetamol => H+ + PAP + sulphate-conjugate-acetaminophen | cytosol | 2.8.2.1 | SULT1A1 | 2088871, 11535246, 9194521, 11215692 Closed in the default model.
MAR12850: efflux of acetaminophen-sulphate into hepatic vein | ATP [cytosol] + H2O [cytosol] + sulphate-conjugate-acetaminophen [cytosol] => ADP [cytosol] + H+ [cytosol] + Pi [cytosol] + sulphate-conjugate-acetaminophen [extracellular] | several | - | ABCC3 or ABCC4 | 17640958 Closed in the default model.
MAR12552: conjugation of cyclosporine with sulphate for excretion in hepatocytes | PAPS + cyclosporine => H+ + PAP + cyclosporine-sulphate | cytosol | - | - | 8361996 Closed in the default model.
MAR12553: efflux of cyclosporine-sulphate into bile | ATP [cytosol] + H2O [cytosol] + cyclosporine-sulphate [cytosol] => ADP [cytosol] + H+ [cytosol] + Pi [cytosol] + cyclosporine-sulphate [extracellular] | several | - | - | 8361996, 8595701, 3276417, 1788988 Closed in the default model.
MAR12554: efflux of cyclosporine-sulphate into hepatic vein | cyclosporine-sulphate [cytosol] => cyclosporine-sulphate [extracellular] | several | - | - | 8361996, 8595701, 3276417, 1788988 Closed in the default model.
MAR12848: sulphation of thiomethyl-acetaminophen conjugate in hepatocytes | PAPS + thiomethyl-conjugate-acetaminophen => H+ + PAP + sulphate-conjugate of thiomethyl-acetaminophen | cytosol | - | - | 1026559 Closed in the default model.
MAR12849: efflux of sulphate-thiomethyl-acetaminophen conjugate into hepatic vein | ATP [cytosol] + H2O [cytosol] + sulphate-conjugate of thiomethyl-acetaminophen [cytosol] => ADP [cytosol] + H+ [cytosol] + Pi [cytosol] + sulphate-conjugate of thiomethyl-acetaminophen [extracellular] | several | - | - | 1026559, 11215692 Closed in the default model.
MAR12874: sulphation of thiomethyl-sulphoxide-conjugate of acetaminophen in hepatocytes | PAPS + thiomethyl-sulphoxide-conjugate-acetaminophen => H+ + PAP + thiomethyl-sulphoxide-acetaminophen-sulphate | cytosol | - | - | 1026559 Closed in the default model.
MAR12875: efflux of thiomethyl-sulphoxide-acetaminophen-sulphate into hepatic vein | ATP [cytosol] + H2O [cytosol] + thiomethyl-sulphoxide-acetaminophen-sulphate [cytosol] => ADP [cytosol] + H+ [cytosol] + Pi [cytosol] + thiomethyl-sulphoxide-acetaminophen-sulphate [extracellular] | several | - | - | 1026559, 11215692 Closed in the default model.
MAR12308: oxidation of tacrolimus in hepatocytes | H+ + NADPH + O2 + Tacrolimus => H2O + NADP+ + 12-HT or M-VI, 12-hydroxy tacrolimus | endoplasmic reticulum | 1.14.13.-, 1.14.14.1 | CYP3A5 or CYP3A4 | 16501005, 12190331, 7536652, 1382896, 17965516 Closed in the default model.
MAR12876: 12HTACRitr | 12-HT or M-VI, 12-hydroxy tacrolimus [endoplasmic reticulum] => 12-HT or M-VI, 12-hydroxy tacrolimus [cytosol] | several | - | - | - Closed in the default model.
MAR12309: efflux of 12-hydroxy tacrolimus into intestinal lumen by ABC transporter | ATP [cytosol] + H2O [cytosol] + 12-HT or M-VI, 12-hydroxy tacrolimus [cytosol] => ADP [cytosol] + H+ [cytosol] + Pi [cytosol] + 12-HT or M-VI, 12-hydroxy tacrolimus [extracellular] | several | - | - | 12190331 Closed in the default model.
MAR12310: exit of 12-hydroxy tacrolimus into portal blood | 12-HT or M-VI, 12-hydroxy tacrolimus [cytosol] => 12-HT or M-VI, 12-hydroxy tacrolimus [extracellular] | several | - | - | 12676880, 8732283, 12676880 Closed in the default model.
MAR12311: demethylation of 13-O-desmethyl-tacrolimus to 13,31-O-Didesmethyl-tacrolimus in hepatocytes | H+ + SAH + 13-O-desmethyl tacrolimus, 13-DMT or M-I => SAM + 13,31-O-Didesmethyl-tacrolimus | endoplasmic reticulum | - | - | 12190331, 7536652, 17965516 Closed in the default model.
MAR12877: 13HTACRitr | 13,31-O-Didesmethyl-tacrolimus [endoplasmic reticulum] => 13,31-O-Didesmethyl-tacrolimus [cytosol] | several | - | - | - Closed in the default model.
MAR12313: efflux of 13,31-O-Didesmethyl-tacrolimus into bile | ATP [cytosol] + H2O [cytosol] + 13,31-O-Didesmethyl-tacrolimus [cytosol] => ADP [cytosol] + H+ [cytosol] + Pi [cytosol] + 13,31-O-Didesmethyl-tacrolimus [extracellular] | several | - | - | 10348790, 17965516, 12190331, 7534100 Closed in the default model.
MAR12314: exit of 13,31-O-Didesmethyl-tacrolimus into hepatic vein | 13,31-O-Didesmethyl-tacrolimus [cytosol] => 13,31-O-Didesmethyl-tacrolimus [extracellular] | several | - | - | 10348790, 17965516, 12190331, 7534100 Closed in the default model.
MAR12312: demethylation of 31-O-desmethyl-tacrolimus to 13,31-O-Didesmethyl-tacrolimus in hepatocytes | H+ + SAH + 31-DMT or M-II, 31-O-desmethyl tacrolimus => SAM + 13,31-O-Didesmethyl-tacrolimus | endoplasmic reticulum | - | - | 12190331, 7536652, 17965516 Closed in the default model.
MAR12315: demthylation of tacrolimus to 13-O-desmethyl tacrolimus in hepatocytes | H+ + SAH + Tacrolimus => SAM + 13-O-desmethyl tacrolimus, 13-DMT or M-I | endoplasmic reticulum | - | - | 16501005, 12190331, 7536652, 1382896 Closed in the default model.
MAR12322: demthylation of 13-O-desmethyl tacrolimus to 13,15-O-didesmethyl tacrolimus in hepatocytes | H+ + SAH + 13-O-desmethyl tacrolimus, 13-DMT or M-I => SAM + 13,15-O-didesmethyl tacrolimus | endoplasmic reticulum | - | - | 16501005, 12190331, 7536652, 1382896 Closed in the default model.
MAR12879: 1513TACRitr | 13,15-O-didesmethyl tacrolimus [endoplasmic reticulum] => 13,15-O-didesmethyl tacrolimus [cytosol] | several | - | - | - Closed in the default model.
MAR12323: efflux of 13,15-O-didesmethyl tacrolimus into intestinal lumen by ABC transporter | ATP [cytosol] + H2O [cytosol] + 13,15-O-didesmethyl tacrolimus [cytosol] => ADP [cytosol] + H+ [cytosol] + Pi [cytosol] + 13,15-O-didesmethyl tacrolimus [extracellular] | several | - | - | 12190331 Closed in the default model.
MAR12324: exit of 13,15-O-didesmethyl tacrolimus into portal blood | 13,15-O-didesmethyl tacrolimus [cytosol] => 13,15-O-didesmethyl tacrolimus [extracellular] | several | - | - | 12676880, 8732283, 12676880 Closed in the default model.
MAR13007: 13DMTitr | 13-O-desmethyl tacrolimus, 13-DMT or M-I [endoplasmic reticulum] => 13-O-desmethyl tacrolimus, 13-DMT or M-I [cytosol] | several | - | - | - Closed in the default model.
MAR12316: efflux of 13-O-desmethyl tacrolimus into intestinal lumen by ABC transporter | ATP [cytosol] + H2O [cytosol] + 13-O-desmethyl tacrolimus, 13-DMT or M-I [cytosol] => ADP [cytosol] + H+ [cytosol] + Pi [cytosol] + 13-O-desmethyl tacrolimus, 13-DMT or M-I [extracellular] | several | - | - | 12190331 Closed in the default model.
MAR12317: exit of 13-O-desmethyl tacrolimus into portal blood | 13-O-desmethyl tacrolimus, 13-DMT or M-I [cytosol] => 13-O-desmethyl tacrolimus, 13-DMT or M-I [extracellular] | several | - | - | 12676880, 8732283, 12676880 Closed in the default model.
MAR12318: oxidation of 4-OH-midazolam to 1,4-Dihydroxy-midazolam in hepatocytes | H+ + NADPH + O2 + 4-OH-midazolam => H2O + NADP+ + 1,4-Dihydroxy-midazolam | endoplasmic reticulum | 1.14.13.-, 1.14.14.1 | CYP3A5 or CYP3A4 | 8689807, 3196361, 8185679, 18256203, 17635335 Closed in the default model.
MAR12878: 14HMDZitr | 1,4-Dihydroxy-midazolam [endoplasmic reticulum] => 1,4-Dihydroxy-midazolam [cytosol] | several | - | - | - Closed in the default model.
MAR12320: efflux of 1,4-Dihydroxy-midazolam into hepatic vein | 1,4-Dihydroxy-midazolam [cytosol] => 1,4-Dihydroxy-midazolam [extracellular] | several | - | - | 18256203, 7199324 Closed in the default model.
MAR12319: oxidation of 1-OH-midazolam to 1,4-Dihydroxy-midazolam in hepatocytes | H+ + NADPH + O2 + 1'-OH-midazolam => H2O + NADP+ + 1,4-Dihydroxy-midazolam | endoplasmic reticulum | 1.14.13.-, 1.14.14.1 | CYP3A5 or CYP3A4 | 8689807, 3196361, 8185679, 18256203, 17635335 Closed in the default model.
MAR12321: demthylation of 15-O-desmethyl tacrolimus to 13,15-O-didesmethyl tacrolimus in hepatocytes | H+ + SAH + 15-DMT or M-III, 15-O-desmethyl tacrolimus => SAM + 13,15-O-didesmethyl tacrolimus | endoplasmic reticulum | - | - | 12190331, 7536652, 17965516 Closed in the default model.
MAR12325: demethylation of 15-O-desmethyl tacrolimus to 15, 31-O-Didesmethyl-tacrolimus in hepatocytes | H+ + SAH + 15-DMT or M-III, 15-O-desmethyl tacrolimus => SAM + 15,31-O-Didesmethyl-tacrolimus | endoplasmic reticulum | - | - | 12190331, 7536652, 17965516 Closed in the default model.
MAR12880: 1531TACRitr | 15,31-O-Didesmethyl-tacrolimus [endoplasmic reticulum] => 15,31-O-Didesmethyl-tacrolimus [cytosol] | several | - | - | - Closed in the default model.
MAR12326: efflux of 15, 31-O-Didesmethyl-tacrolimus into bile | ATP [cytosol] + H2O [cytosol] + 15,31-O-Didesmethyl-tacrolimus [cytosol] => ADP [cytosol] + H+ [cytosol] + Pi [cytosol] + 15,31-O-Didesmethyl-tacrolimus [extracellular] | several | - | - | 10348790, 17965516, 12190331, 7534100 Closed in the default model.
MAR12327: exit of 15, 31-O-Didesmethyl-tacrolimus into hepatic vein | 15,31-O-Didesmethyl-tacrolimus [cytosol] => 15,31-O-Didesmethyl-tacrolimus [extracellular] | several | - | - | 10348790, 17965516, 12190331, 7534100 Closed in the default model.
MAR12328: demethylation of 31-O-desmethyl tacrolimus to 15, 31-O-Didesmethyl-tacrolimus in hepatocytes | H+ + SAH + 31-DMT or M-II, 31-O-desmethyl tacrolimus => SAM + 15,31-O-Didesmethyl-tacrolimus | endoplasmic reticulum | - | - | 12190331, 7536652, 17965516 Closed in the default model.
MAR12329: demethylation of tacrolimus to 15-O-desmethyl tacrolimus in hepatocytes | H+ + SAH + Tacrolimus => SAM + 15-DMT or M-III, 15-O-desmethyl tacrolimus | endoplasmic reticulum | - | - | 16501005, 12190331, 7536652, 1382896 Closed in the default model.
MAR13008: 15DMTitr | 15-DMT or M-III, 15-O-desmethyl tacrolimus [endoplasmic reticulum] => 15-DMT or M-III, 15-O-desmethyl tacrolimus [cytosol] | several | - | - | - Closed in the default model.
MAR12330: efflux of 15-O-desmethyl tacrolimus into intestinal lumen by ABC transporter | ATP [cytosol] + H2O [cytosol] + 15-DMT or M-III, 15-O-desmethyl tacrolimus [cytosol] => ADP [cytosol] + H+ [cytosol] + Pi [cytosol] + 15-DMT or M-III, 15-O-desmethyl tacrolimus [extracellular] | several | - | - | 12190331 Closed in the default model.
MAR12331: exit of 15-O-desmethyl tacrolimus into portal blood | 15-DMT or M-III, 15-O-desmethyl tacrolimus [cytosol] => 15-DMT or M-III, 15-O-desmethyl tacrolimus [extracellular] | several | - | - | 12676880, 8732283, 12676880 Closed in the default model.
MAR12335: glucuronidation of 1-OH-midazolam in enterocytes | UDP-glucuronate + 1'-OH-midazolam => H+ + UDP + 1'-OH-midazolam-glucuronide | endoplasmic reticulum | - | UGT2B4 or UGT2B7 or UGT1A4 | 17998299 Closed in the default model.
MAR12883: 1HMDGLUCitr | 1'-OH-midazolam-glucuronide [endoplasmic reticulum] => 1'-OH-midazolam-glucuronide [cytosol] | several | - | - | - Closed in the default model.
MAR12337: oxidation of midazolam to 1-OH-midazolam in hepatocytes | H+ + NADPH + O2 + Midazolam => H2O + NADP+ + 1'-OH-midazolam | endoplasmic reticulum | 1.14.13.-, 1.14.14.1 | CYP3A5 or CYP3A4 | 8689807, 3196361, 8185679, 18256203, 17635335 Closed in the default model.
MAR12997: 1OHMDZitr | 1'-OH-midazolam [endoplasmic reticulum] => 1'-OH-midazolam [cytosol] | several | - | - | - Closed in the default model.
MAR12338: efflux of 1-OH-midazolam into portal blood | 1'-OH-midazolam [cytosol] => 1'-OH-midazolam [extracellular] | several | - | - | 17498391 Closed in the default model.
MAR12357: demethylation of tacrolimus to 31-O-desmethyl tacrolimus in hepatocytes | H+ + SAH + Tacrolimus => SAM + 31-DMT or M-II, 31-O-desmethyl tacrolimus | endoplasmic reticulum | - | - | 16501005, 12190331, 7536652, 1382896 Closed in the default model.
MAR13011: 31DMTitr | 31-DMT or M-II, 31-O-desmethyl tacrolimus [endoplasmic reticulum] => 31-DMT or M-II, 31-O-desmethyl tacrolimus [cytosol] | several | - | - | - Closed in the default model.
MAR12358: efflux of 31-O-desmethyl tacrolimus into intestinal lumen by ABC transporter | ATP [cytosol] + H2O [cytosol] + 31-DMT or M-II, 31-O-desmethyl tacrolimus [cytosol] => ADP [cytosol] + H+ [cytosol] + Pi [cytosol] + 31-DMT or M-II, 31-O-desmethyl tacrolimus [extracellular] | several | - | - | 12190331 Closed in the default model.
MAR12359: exit of 31-O-desmethyl tacrolimus into portal blood | 31-DMT or M-II, 31-O-desmethyl tacrolimus [cytosol] => 31-DMT or M-II, 31-O-desmethyl tacrolimus [extracellular] | several | - | - | 12676880, 8732283, 12676880 Closed in the default model.
MAR12360: conversion of pravastatin to 3-alpha-5-beta-dihydroxy pravastatin in entercoytes | H+ + 2 NADPH + 2 O2 + pravastatin => 2 H2O + 2 NADP+ + 3'-alpha,5'beta-dihydroxy-pravastatin / 3'-alpha5'beta6'beta-trihydroxy pravastatin | endoplasmic reticulum | 1.14.13.- | CYP3A4 | 9929499, 1680649, 9804052, 11192473 Closed in the default model.
MAR12889: 35DHPVSitr | 3'-alpha,5'beta-dihydroxy-pravastatin / 3'-alpha5'beta6'beta-trihydroxy pravastatin [endoplasmic reticulum] => 3'-alpha,5'beta-dihydroxy-pravastatin / 3'-alpha5'beta6'beta-trihydroxy pravastatin [cytosol] | several | - | - | - Closed in the default model.
MAR12361: 3-alpha-5-beta-dihydroxy pravastatin exit into portal blood | 3'-alpha,5'beta-dihydroxy-pravastatin / 3'-alpha5'beta6'beta-trihydroxy pravastatin [cytosol] => 3'-alpha,5'beta-dihydroxy-pravastatin / 3'-alpha5'beta6'beta-trihydroxy pravastatin [extracellular] | several | - | - | 11192473 Closed in the default model.
MAR12362: uptake of 3-alpha-5-beta-dihydroxy pravastatin by hepatocytes | HCO3- [cytosol] + 3'-alpha,5'beta-dihydroxy-pravastatin / 3'-alpha5'beta6'beta-trihydroxy pravastatin [extracellular] => HCO3- [extracellular] + 3'-alpha,5'beta-dihydroxy-pravastatin / 3'-alpha5'beta6'beta-trihydroxy pravastatin [cytosol] | several | - | SLCO1B1 or SLCO2B1 | 17177112 Closed in the default model.
MAR12363: formation of 3,5-dihydrodoil simvastatin | H+ + NADPH + O2 + simvastatin lactone form => NADP+ + 3',5'-dihydrodiol-simvastatin-lactone form | endoplasmic reticulum | 1.14.13.-, 1.14.14.1 | CYP2D6 or CYP3A5 or CYP2C8 or CYP3A4 | 9321523 Closed in the default model.
MAR12890: 35DSMVitr | 3',5'-dihydrodiol-simvastatin-lactone form [endoplasmic reticulum] => 3',5'-dihydrodiol-simvastatin-lactone form [cytosol] | several | - | - | - Closed in the default model.
MAR12364: efflux of 3,5-dihydrodiol-simvastatin-lactone form into bile | ATP [cytosol] + H2O [cytosol] + 3',5'-dihydrodiol-simvastatin-lactone form [cytosol] => ADP [cytosol] + H+ [cytosol] + Pi [cytosol] + 3',5'-dihydrodiol-simvastatin-lactone form [extracellular] | several | - | - | - Closed in the default model.
MAR12369: conversion of 3-hydroxy-lovastatin lactone to acid form | H2O + 3''-hydroxy-lovastatin lactone form => H+ + 3''-hydroxy-lovastatin acid form | cytosol | 3.1.1.2 | PON3 | 1929403 Closed in the default model.
MAR12370: release of 3-hydroxy-lovastatin acid form into bile | ATP [cytosol] + H2O [cytosol] + 3''-hydroxy-lovastatin acid form [cytosol] => ADP [cytosol] + H+ [cytosol] + Pi [cytosol] + 3''-hydroxy-lovastatin acid form [extracellular] | several | - | - | 1929403 Closed in the default model.